UDP-N-acetylmuramoyl-pentapeptide biosynthesis III (meso-diaminopimelate containing) in an organism or community that the file does not name
Subsystem of MGYG000320354.gff (ParkinsonLab/ChickenGIT_modeling), a genome-scale metabolic model of an organism or community that the file does not name. It holds 6 reactions and 5 genes.
The model file names no subsystems; reactions are grouped by the subsystem or pathway that their identifiers have in BiGG, VMH, KEGG or MetaCyc, so a group may be only a fragment of its pathway.

1. Phosphoenolpyruvate:UDP-N-acetyl-D-glucosamine 1-carboxyvinyl-transferase, EC 2.5.1.7
   Phosphoenolpyruvate + UDP-N-acetylglucosamine -> Phosphate + UDP-N-acetylglucosamine enolpyruvate  (cytosol)
   Genes: MGYG000320354_9_32342_31026

2. UDP-N-acetylmuramate:NADP+ oxidoreductase, EC 1.3.1.98, 1.1.1.158
   H+ + UDP-N-acetylglucosamine enolpyruvate + NADH -> NAD + UDP-MurNAc  (cytosol)
   Genes: MGYG000320354_5_61100_60240

3. UDP-N-acetylmuramate:L-alanine ligase (ADP-forming), EC 6.3.2.8
   ATP + L-Alanine + UDP-MurNAc -> ADP + Phosphate + H+ + UDP-N-acetylmuramoyl-L-alanine  (cytosol)
   Genes: MGYG000320354_9_45999_44737

4. UDP-N-acetylmuramate:NADP+ oxidoreductase, EC 1.3.1.98, 1.1.1.158
   H+ + NADPH + UDP-N-acetylglucosamine enolpyruvate -> NADP + UDP-MurNAc  (cytosol)
   Genes: MGYG000320354_5_61100_60240

5. D-AlanineD-Alanine ligase (ADP-forming), EC 6.3.2.4
   ATP + 2 D-Alanine -> ADP + Phosphate + H+ + Ala-Ala  (cytosol)
   Genes: MGYG000320354_9_39080_38007

6. UDP-N-acetylmuramoyl-L-alanyl-D-glutamate:(L)-meso-2,6-diaminoheptanedioate gamma-ligase (ADP-forming), EC 6.3.2.13
   ATP + UDP-N-acetylmuramoyl-L-alanyl-D-glutamate + meso-2,6-Diaminopimelate -> ADP + Phosphate + H+ + UDP-N-acetylmuramoyl-L-alanyl-D-gamma-glutamyl-meso-2-6-diaminopimelate  (cytosol)
   Genes: MGYG000320354_9_37817_36423